One subsystem of 28035.8 (emmamglass/ProbioticsAndWomensHealth), a genome-scale metabolic model of Staphylococcus lugdunensis: 7 reactions and 11 genes.
The model file names no subsystems; reactions are grouped by the subsystem or pathway that their identifiers have in BiGG, VMH, KEGG or MetaCyc, so a group may be only a fragment of its pathway.
The model names genes by KEGG entries, such as slg:SLGD_01510. These are probably homologs, not this organism's own genes.

1. Undecaprenyl-diphosphate phosphohydrolase, EC 3.6.1.27
   Bactoprenyl diphosphate + H2O => Phosphate + 2 H+ + Undecaprenylphosphate  (cytosol)
   Genes: slg:SLGD_01510 or crn:CAR_c05620 or slg:SLGD_02143

2. Udpmurac(Oyl-L-Ala-D-Gamma-Glu-L-Lys-D-Ala-D-Ala):Undecaprenyl-Phosphate Phospho-N-Acetylmuramoyl-Pentapeptide-Transferase, EC 2.7.8.13
   Undecaprenylphosphate + UDPMurAc(oyl-L-Ala-D-gamma-Glu-L-Lys-D-Ala-D-Ala) <=> UMP + MurAc(oyl-L-Ala-D-gamma-Glu-L-Lys-D-Ala-D-Ala)-diphospho- undecaprenol  (cytosol)
   Genes: slg:SLGD_01721

3. Udp-N-Acetylmuramoyl-L-Alanyl-Gamma-D-Glutamyl-Meso-2,6-Diaminopimeloyl-D-Alanyl-D-Alanine:Undecaprenyl-Phosphate Phospho-N-Acetylmuramoyl-Pentapeptide-Transferase, EC 2.7.8.13
   Undecaprenylphosphate + UDP-N-acetylmuramoyl-L-alanyl-D-glutamyl-6-carboxy-L-lysyl-D-alanyl- D-alanine <=> UMP + Undecaprenyl-diphospho-N-acetylmuramoyl-L-alanyl-D-glutamyl-meso-2-6-diaminopimeloyl-D-alanyl-D-alanine  (cytosol)
   Genes: slg:SLGD_01721

4. Udp-N-Acetyl-D-Glucosamine:Undecaprenyl-Diphospho-N-Acetylmuramoyl-L-Alanyl-Gamma-D-Glutamyl-Meso-2,6-Diaminopimeloyl-D-Alanyl-D-Alanine 4-Beta-N-Acetylglucosaminlytransferase, EC 2.4.1.227
   Undecaprenyl-diphospho-N-acetylmuramoyl-L-alanyl-D-glutamyl-meso-2-6-diaminopimeloyl-D-alanyl-D-alanine + UDP-N-acetylglucosamine <=> Undecaprenyl-diphospho-N-acetylmuramoyl--N-acetylglucosamine-L-ala-D-glu-meso-2-6-diaminopimeloyl-D-ala-D-ala + UDP  (cytosol)
   Genes: sln:SLUG_15080 or lxy:O159_16300

5. Udp-N-Acetyl-D-Glucosamine:N-Acetyl-Alpha-D-Muramyl(Oyl-L-Ala-Gamma-D-Glu-L-Lys-D-Ala-D-Ala)-Diphosphoundecaprenol 4-Beta-N-Acetylglucosaminlytransferase, EC 2.4.1.227
   MurAc(oyl-L-Ala-D-gamma-Glu-L-Lys-D-Ala-D-Ala)-diphospho- undecaprenol + UDP-N-acetylglucosamine <=> Undecaprenyl-diphospho-N-acetylmuramoyl-(N-acetylglucosamine)-L-alanyl-gamma-D-glutamyl-L-lysyl-D-alanyl-D-alanine + UDP  (cytosol)
   Genes: sln:SLUG_15080 or lxy:O159_16300

6. Udp-N-Acetylmuramoyl-L-Alanyl-D-Glutamate:L-Lysine Gamma-Ligase (Adp-Forming), EC 6.3.2.7
   UDP-N-acetylmuramoyl-L-alanyl-D-glutamate + ATP + L-Lysine => UDP-N-acetylmuramoyl-L-alanyl-D-glutamyl-L-lysine + ADP + Phosphate + H+  (cytosol)
   Genes: slg:SLGD_01850

7. Udp-N-Acetylmuramoyl-L-Alanyl-D-Glutamyl-L-Lysine:Alanyl-D-Alanine Ligase (Adp-Forming), EC 6.3.2.10
   UDP-N-acetylmuramoyl-L-alanyl-D-glutamyl-L-lysine + ATP + Ala-Ala <=> UDP-N-acetylmuramoyl-L-alanyl-D-glutamyl-L-lysyl-D-alanyl-D-alanine + ADP + Phosphate + H+  (cytosol)
   Genes: slg:SLGD_00940 or slac:SKTS_14590 or halk:CUU95_12670 or dsf:UWK_01734

Genes: sln:SLUG_15080, lxy:O159_16300, slg:SLGD_00940, slac:SKTS_14590, halk:CUU95_12670, dsf:UWK_01734, slg:SLGD_01721, slg:SLGD_01510, crn:CAR_c05620, slg:SLGD_02143, slg:SLGD_01850

Subsystem: Peptidoglycan biosynthesis